Exchange and demand reactions in an organism or community that the file does not name
Subsystem of 355277.4.JB197 (O2U/Lepto-Gluc-Metab), a genome-scale metabolic model of an organism or community that the file does not name. It holds 42 reactions.

Boundary reactions, extracellular, both ways: L-Tyrosine; PAN; Pyridoxol; Phosphate; L-Methionine; Fe2+; K+; Cl-; L-Isoleucine; Co2+; BIOT; L-Cysteine; Riboflavin; HYXN; L-Leucine; Folate; Ca2+; Thiamin; Na+; L-Lysine; Mg; L-Valine; L-Arginine; Nicotinamide; L-Histidine; L-Tryptophan; Mn2+; L-Proline; L-Alanine; L-Asparagine; L-Aspartate; L-Glutamine; L-Glutamate; Glycine; L-Phenylalanine; L-Serine; L-Threonine; D-Glucose.

Boundary reactions, cytosol, leaves the system: Biomass.

Boundary reactions, cytosol, both ways: Oxalosuccinate; H2CO3; N2.